One subsystem of Phenylobacterium-zucineum (paromita98/RECONSTRUCTION-OF-GENOME-SCALE-METABOLIC-MODEL), a genome-scale metabolic model of Phenylobacterium zucineum: 40 reactions and 24 genes.

- H+ + NADH + But-2-enoyl-[acyl-carrier protein] => NAD + Butyryl-ACP in the cytosol. Butyryl-[acyl-carrier protein]:malonyl-CoA C-acyltransferase(decarboxylating, oxoacyl- and enoyl-reducing) (EC 2.3.1.86), encoded by NC_011144_1_1326487_1327887 or NC_011144_1_1526138_1527742 or NC_011144_1_2136896_2138434 or NC_011144_1_2306868_2308439 or NC_011144_1_23624_22857 or NC_011144_1_2389174_2390700 or NC_011144_1_2878991_2877495 or NC_011144_1_2881995_2880433 or NC_011144_1_3138353_3136779 or NC_011144_1_3489479_3490900 or NC_011144_1_3738703_3737072 or NC_011144_1_726438_727973.
- H+ + Butyryl-ACP + Malonyl-acyl-carrierprotein- => CO2 + 3-Oxohexanoyl-[acp] + ACP in the cytosol. butyryl-[acyl-carrier protein]:malonyl-[acyl-carrier-protein] C-acyltransferase (decarboxylating) (EC 2.3.1.179, 2.3.1.41), encoded by NC_011144_1_1326487_1327887 or NC_011144_1_1526138_1527742 or NC_011144_1_1760695_1761966 or NC_011144_1_1866326_1865367 or NC_011144_1_2136896_2138434 or NC_011144_1_2306868_2308439 or NC_011144_1_2389174_2390700 or NC_011144_1_25168_23960 or NC_011144_1_2878991_2877495 or NC_011144_1_2881995_2880433 or NC_011144_1_3138353_3136779 or NC_011144_1_3489479_3490900 or NC_011144_1_3738703_3737072 or NC_011144_1_726438_727973.
- NADP + D-3-Hydroxyhexanoyl-[acp] <=> H+ + NADPH + 3-Oxohexanoyl-[acp] in the cytosol. (3R)-3-Hydroxyhexanoyl-[acyl-carrier-protein]:NADP+ oxidoreductase (EC 2.3.1.86), encoded by NC_011144_1_1326487_1327887 or NC_011144_1_1526138_1527742 or NC_011144_1_1759508_1760245 or NC_011144_1_2136896_2138434 or NC_011144_1_2306868_2308439 or NC_011144_1_2389174_2390700 or NC_011144_1_2878991_2877495 or NC_011144_1_2881995_2880433 or NC_011144_1_3138353_3136779 or NC_011144_1_3489479_3490900 or NC_011144_1_3738703_3737072 or NC_011144_1_726438_727973.
- Acetyl-CoA + ACP <=> CoA + Acetyl-ACP in the cytosol. acetyl-CoA:[acyl-carrier-protein] S-acetyltransferase (EC 2.3.1.86), encoded by NC_011144_1_1326487_1327887 or NC_011144_1_1526138_1527742 or NC_011144_1_1866329_1865364 or NC_011144_1_2136896_2138434 or NC_011144_1_2306868_2308439 or NC_011144_1_2389174_2390700 or NC_011144_1_2878991_2877495 or NC_011144_1_2881995_2880433 or NC_011144_1_3138353_3136779 or NC_011144_1_3489479_3490900 or NC_011144_1_3738703_3737072 or NC_011144_1_726438_727973.
- H+ + Malonyl-acyl-carrierprotein- + Acetyl-ACP => CO2 + Acetoacetyl-ACP + ACP in the cytosol. Acyl-[acyl-carrier-protein]:malonyl-[acyl-carrier-protein] C-acyltransferase (decarboxylating) (EC 2.3.1.179, 2.3.1.41), encoded by NC_011144_1_1326487_1327887 or NC_011144_1_1526138_1527742 or NC_011144_1_1760695_1761966 or NC_011144_1_1866326_1865367 or NC_011144_1_2136896_2138434 or NC_011144_1_2306868_2308439 or NC_011144_1_2389174_2390700 or NC_011144_1_25168_23960 or NC_011144_1_2878991_2877495 or NC_011144_1_2881995_2880433 or NC_011144_1_3138353_3136779 or NC_011144_1_3489479_3490900 or NC_011144_1_3738703_3737072 or NC_011144_1_726438_727973.
- NADP + (R)-3-Hydroxybutanoyl-[acyl-carrier protein] <=> H+ + NADPH + Acetoacetyl-ACP in the cytosol. (3R)-3-Hydroxybutanoyl-[acyl-carrier protein]:NADP+ oxidoreductase (EC 2.3.1.86), encoded by NC_011144_1_1326487_1327887 or NC_011144_1_1526138_1527742 or NC_011144_1_1759508_1760245 or NC_011144_1_2136896_2138434 or NC_011144_1_2306868_2308439 or NC_011144_1_2389174_2390700 or NC_011144_1_2878991_2877495 or NC_011144_1_2881995_2880433 or NC_011144_1_3138353_3136779 or NC_011144_1_3489479_3490900 or NC_011144_1_3738703_3737072 or NC_011144_1_726438_727973.
- Malonyl-CoA + ACP => CoA + Malonyl-acyl-carrierprotein- in the cytosol. Malonyl-CoA:[acyl-carrier-protein] S-malonyltransferase (EC 2.3.1.86), encoded by NC_011144_1_1326487_1327887 or NC_011144_1_1526138_1527742 or NC_011144_1_2136896_2138434 or NC_011144_1_2306868_2308439 or NC_011144_1_2389174_2390700 or NC_011144_1_2878991_2877495 or NC_011144_1_2881995_2880433 or NC_011144_1_3138353_3136779 or NC_011144_1_3489479_3490900 or NC_011144_1_3738703_3737072 or NC_011144_1_726438_727973.
- H+ + Octanoyl-ACP + Malonyl-acyl-carrierprotein- => CO2 + 3-oxodecanoyl-acp + ACP in the cytosol. Octanoyl-[acyl-carrier protein]:malonyl-[acyl-carrier-protein] C-acyltransferase (decarboxylating) (EC 2.3.1.179, 2.3.1.41), encoded by NC_011144_1_1326487_1327887 or NC_011144_1_1526138_1527742 or NC_011144_1_1760695_1761966 or NC_011144_1_1866326_1865367 or NC_011144_1_2136896_2138434 or NC_011144_1_2306868_2308439 or NC_011144_1_2389174_2390700 or NC_011144_1_25168_23960 or NC_011144_1_2878991_2877495 or NC_011144_1_2881995_2880433 or NC_011144_1_3138353_3136779 or NC_011144_1_3489479_3490900 or NC_011144_1_3738703_3737072 or NC_011144_1_726438_727973.
- H+ + NADPH + 3-oxodecanoyl-acp => NADP + (R)-3-Hydroxydecanoyl-[acyl-carrier protein] in the cytosol. (3R)-3-Hydroxydecanoyl-[acyl-carrier-protein]:NADP+ oxidoreductase (EC 2.3.1.86), encoded by NC_011144_1_1326487_1327887 or NC_011144_1_1526138_1527742 or NC_011144_1_1759508_1760245 or NC_011144_1_2136896_2138434 or NC_011144_1_2306868_2308439 or NC_011144_1_2389174_2390700 or NC_011144_1_2878991_2877495 or NC_011144_1_2881995_2880433 or NC_011144_1_3138353_3136779 or NC_011144_1_3489479_3490900 or NC_011144_1_3738703_3737072 or NC_011144_1_726438_727973.
- (R)-3-Hydroxydecanoyl-[acyl-carrier protein] <=> H2O + (2E)-Decenoyl-[acp] in the cytosol. (3R)-3-Hydroxybutanoyl-[acyl-carrier-protein] hydro-lyase (EC 2.3.1.86), encoded by NC_011144_1_1326487_1327887 or NC_011144_1_1526138_1527742 or NC_011144_1_2136896_2138434 or NC_011144_1_2306868_2308439 or NC_011144_1_2389174_2390700 or NC_011144_1_25713_25213 or NC_011144_1_2878991_2877495 or NC_011144_1_2881995_2880433 or NC_011144_1_3138353_3136779 or NC_011144_1_3489479_3490900 or NC_011144_1_3738703_3737072 or NC_011144_1_726438_727973.
- H+ + NADH + (2E)-Decenoyl-[acp] => NAD + Decanoyl-ACP in the cytosol. Decanoyl-[acyl-carrier protein]:malonyl-CoA C-acyltransferase(decarboxylating, oxoacyl- and enoyl-reducing) (EC 2.3.1.86), encoded by NC_011144_1_1326487_1327887 or NC_011144_1_1526138_1527742 or NC_011144_1_2136896_2138434 or NC_011144_1_2306868_2308439 or NC_011144_1_23624_22857 or NC_011144_1_2389174_2390700 or NC_011144_1_2878991_2877495 or NC_011144_1_2881995_2880433 or NC_011144_1_3138353_3136779 or NC_011144_1_3489479_3490900 or NC_011144_1_3738703_3737072 or NC_011144_1_726438_727973.
- H+ + Decanoyl-ACP + Malonyl-acyl-carrierprotein- => CO2 + 3-oxododecanoyl-acp + ACP in the cytosol. Decanoyl-[acyl-carrier protein]:malonyl-[acyl-carrier-protein] C-acyltransferase (decarboxylating) (EC 2.3.1.179, 2.3.1.41), encoded by NC_011144_1_1326487_1327887 or NC_011144_1_1526138_1527742 or NC_011144_1_1760695_1761966 or NC_011144_1_1866326_1865367 or NC_011144_1_2136896_2138434 or NC_011144_1_2306868_2308439 or NC_011144_1_2389174_2390700 or NC_011144_1_25168_23960 or NC_011144_1_2878991_2877495 or NC_011144_1_2881995_2880433 or NC_011144_1_3138353_3136779 or NC_011144_1_3489479_3490900 or NC_011144_1_3738703_3737072 or NC_011144_1_726438_727973.
- NADP + D-3-Hydroxydodecanoyl-[acp] <=> H+ + NADPH + 3-oxododecanoyl-acp in the cytosol. (3R)-3-Hydroxydodecanoyl-[acyl-carrier-protein]:NADP+ oxidoreductase (EC 2.3.1.86), encoded by NC_011144_1_1326487_1327887 or NC_011144_1_1526138_1527742 or NC_011144_1_1759508_1760245 or NC_011144_1_2136896_2138434 or NC_011144_1_2306868_2308439 or NC_011144_1_2389174_2390700 or NC_011144_1_2878991_2877495 or NC_011144_1_2881995_2880433 or NC_011144_1_3138353_3136779 or NC_011144_1_3489479_3490900 or NC_011144_1_3738703_3737072 or NC_011144_1_726438_727973.
- H2O + Decanoyl-ACP => H+ + ACP + Decanoate in the cytosol. fatty-acyl-ACP hydrolase (EC 3.1.2.14), no gene assigned.
- H+ + NADPH + (2E)-Decenoyl-[acp] => NADP + Decanoyl-ACP in the cytosol. Decanoyl-[acyl-carrier protein]:malonyl-CoA C-acyltransferase(decarboxylating, oxoacyl- and enoyl-reducing and thioester-hydrolysing) (EC 2.3.1.86, 2.3.1.85), encoded by NC_011144_1_1326487_1327887 or NC_011144_1_1526138_1527742 or NC_011144_1_2136896_2138434 or NC_011144_1_2306868_2308439 or NC_011144_1_2389174_2390700 or NC_011144_1_2878991_2877495 or NC_011144_1_2881995_2880433 or NC_011144_1_3138353_3136779 or NC_011144_1_3489479_3490900 or NC_011144_1_3738703_3737072 or NC_011144_1_726438_727973.
- H+ + Myristoyl-ACP + Malonyl-acyl-carrierprotein- => CO2 + 3-oxohexadecanoyl-acp + ACP in the cytosol. Tetradecanoyl-[acyl-carrier protein]:malonyl-[acyl-carrier-protein] C-acyltransferase (decarboxylating) (EC 2.3.1.179, 2.3.1.41), encoded by NC_011144_1_1326487_1327887 or NC_011144_1_1526138_1527742 or NC_011144_1_1760695_1761966 or NC_011144_1_1866326_1865367 or NC_011144_1_2136896_2138434 or NC_011144_1_2306868_2308439 or NC_011144_1_2389174_2390700 or NC_011144_1_25168_23960 or NC_011144_1_2878991_2877495 or NC_011144_1_2881995_2880433 or NC_011144_1_3138353_3136779 or NC_011144_1_3489479_3490900 or NC_011144_1_3738703_3737072 or NC_011144_1_726438_727973.
- NADP + R-3-hydroxypalmitoyl-acyl-carrierprotein- <=> H+ + NADPH + 3-oxohexadecanoyl-acp in the cytosol. (3R)-3-Hydroxypalmitoyl-[acyl-carrier-protein]:NADP+ oxidoreductase (EC 2.3.1.86), encoded by NC_011144_1_1326487_1327887 or NC_011144_1_1526138_1527742 or NC_011144_1_1759508_1760245 or NC_011144_1_2136896_2138434 or NC_011144_1_2306868_2308439 or NC_011144_1_2389174_2390700 or NC_011144_1_2878991_2877495 or NC_011144_1_2881995_2880433 or NC_011144_1_3138353_3136779 or NC_011144_1_3489479_3490900 or NC_011144_1_3738703_3737072 or NC_011144_1_726438_727973.
- H+ + Dodecanoyl-ACP + Malonyl-acyl-carrierprotein- => CO2 + 3-oxotetradecanoyl-acp + ACP in the cytosol. dodecanoyl-[acyl-carrier-protein]:malonyl-[acyl-carrier-protein] C-acyltransferase (decarboxylating) (EC 2.3.1.179, 2.3.1.41), encoded by NC_011144_1_1326487_1327887 or NC_011144_1_1526138_1527742 or NC_011144_1_1760695_1761966 or NC_011144_1_1866326_1865367 or NC_011144_1_2136896_2138434 or NC_011144_1_2306868_2308439 or NC_011144_1_2389174_2390700 or NC_011144_1_25168_23960 or NC_011144_1_2878991_2877495 or NC_011144_1_2881995_2880433 or NC_011144_1_3138353_3136779 or NC_011144_1_3489479_3490900 or NC_011144_1_3738703_3737072 or NC_011144_1_726438_727973.
- NADP + HMA <=> H+ + NADPH + 3-oxotetradecanoyl-acp in the cytosol. (3R)-3-Hydroxytetradecanoyl-[acyl-carrier-protein]:NADP+ oxidoreductase (EC 2.3.1.86), encoded by NC_011144_1_1326487_1327887 or NC_011144_1_1526138_1527742 or NC_011144_1_1759508_1760245 or NC_011144_1_2136896_2138434 or NC_011144_1_2306868_2308439 or NC_011144_1_2389174_2390700 or NC_011144_1_2878991_2877495 or NC_011144_1_2881995_2880433 or NC_011144_1_3138353_3136779 or NC_011144_1_3489479_3490900 or NC_011144_1_3738703_3737072 or NC_011144_1_726438_727973.
- H+ + Hexanoyl-ACP + Malonyl-acyl-carrierprotein- => CO2 + 3-oxooctanoyl-acp + ACP in the cytosol. hexanoyl-[acyl-carrier protein]:malonyl-[acyl-carrier-protein] C-acyltransferase (decarboxylating) (EC 2.3.1.179, 2.3.1.41), encoded by NC_011144_1_1326487_1327887 or NC_011144_1_1526138_1527742 or NC_011144_1_1760695_1761966 or NC_011144_1_1866326_1865367 or NC_011144_1_2136896_2138434 or NC_011144_1_2306868_2308439 or NC_011144_1_2389174_2390700 or NC_011144_1_25168_23960 or NC_011144_1_2878991_2877495 or NC_011144_1_2881995_2880433 or NC_011144_1_3138353_3136779 or NC_011144_1_3489479_3490900 or NC_011144_1_3738703_3737072 or NC_011144_1_726438_727973.
- NADP + (R)-3-Hydroxyoctanoyl-[acyl-carrier protein] <=> H+ + NADPH + 3-oxooctanoyl-acp in the cytosol. (3R)-3-Hydroxyoctanoyl-[acyl-carrier-protein]:NADP+ oxidoreductase (EC 2.3.1.86), encoded by NC_011144_1_1326487_1327887 or NC_011144_1_1526138_1527742 or NC_011144_1_1759508_1760245 or NC_011144_1_2136896_2138434 or NC_011144_1_2306868_2308439 or NC_011144_1_2389174_2390700 or NC_011144_1_2878991_2877495 or NC_011144_1_2881995_2880433 or NC_011144_1_3138353_3136779 or NC_011144_1_3489479_3490900 or NC_011144_1_3738703_3737072 or NC_011144_1_726438_727973.
- H+ + NADH + (2E)-Dodecenoyl-[acp] => NAD + Dodecanoyl-ACP in the cytosol. Dodecanoyl-[acyl-carrier protein]:malonyl-CoA C-acyltransferase(decarboxylating, oxoacyl- and enoyl-reducing) (EC 2.3.1.86), encoded by NC_011144_1_1326487_1327887 or NC_011144_1_1526138_1527742 or NC_011144_1_2136896_2138434 or NC_011144_1_2306868_2308439 or NC_011144_1_23624_22857 or NC_011144_1_2389174_2390700 or NC_011144_1_2878991_2877495 or NC_011144_1_2881995_2880433 or NC_011144_1_3138353_3136779 or NC_011144_1_3489479_3490900 or NC_011144_1_3738703_3737072 or NC_011144_1_726438_727973.
- H2O + Dodecanoyl-ACP => H+ + ACP + ddca in the cytosol. Dodecanoyl-[acyl-carrier-protein] hydrolase (EC 3.1.2.21), encoded by NC_011143_1_166712_164898 or NC_011143_1_252048_249799 or NC_011144_1_1187991_1190270 or NC_011144_1_1671733_1669280 or NC_011144_1_1673656_1675590 or NC_011144_1_3221636_3219561.
- D-3-Hydroxyhexanoyl-[acp] <=> H2O + (2E)-Hexenoyl-[acp] in the cytosol. (3R)-3-Hydroxybutanoyl-[acyl-carrier-protein] hydro-lyase (EC 2.3.1.86), encoded by NC_011144_1_1326487_1327887 or NC_011144_1_1526138_1527742 or NC_011144_1_2136896_2138434 or NC_011144_1_2306868_2308439 or NC_011144_1_2389174_2390700 or NC_011144_1_25713_25213 or NC_011144_1_2878991_2877495 or NC_011144_1_2881995_2880433 or NC_011144_1_3138353_3136779 or NC_011144_1_3489479_3490900 or NC_011144_1_3738703_3737072 or NC_011144_1_726438_727973.
- H+ + NADH + (2E)-Hexenoyl-[acp] => NAD + Hexanoyl-ACP in the cytosol. Hexanoyl-[acyl-carrier protein]:malonyl-CoA C-acyltransferase(decarboxylating, oxoacyl- and enoyl-reducing) (EC 2.3.1.86), encoded by NC_011144_1_1326487_1327887 or NC_011144_1_1526138_1527742 or NC_011144_1_2136896_2138434 or NC_011144_1_2306868_2308439 or NC_011144_1_23624_22857 or NC_011144_1_2389174_2390700 or NC_011144_1_2878991_2877495 or NC_011144_1_2881995_2880433 or NC_011144_1_3138353_3136779 or NC_011144_1_3489479_3490900 or NC_011144_1_3738703_3737072 or NC_011144_1_726438_727973.
- H+ + NADPH + (2E)-Hexenoyl-[acp] => NADP + Hexanoyl-ACP in the cytosol. Hexanoyl-[acyl-carrier protein]:oxoacyl- and enoyl-reducing and thioester-hydrolysing) (EC 2.3.1.86, 2.3.1.85), encoded by NC_011144_1_1326487_1327887 or NC_011144_1_1526138_1527742 or NC_011144_1_2136896_2138434 or NC_011144_1_2306868_2308439 or NC_011144_1_2389174_2390700 or NC_011144_1_2878991_2877495 or NC_011144_1_2881995_2880433 or NC_011144_1_3138353_3136779 or NC_011144_1_3489479_3490900 or NC_011144_1_3738703_3737072 or NC_011144_1_726438_727973.
- R-3-hydroxypalmitoyl-acyl-carrierprotein- <=> H2O + (2E)-Hexadecenoyl-[acp] in the cytosol. (3R)-3-Hydroxypalmitoyl-[acyl-carrier-protein] hydro-lyase (EC 2.3.1.86), encoded by NC_011144_1_1326487_1327887 or NC_011144_1_1526138_1527742 or NC_011144_1_2136896_2138434 or NC_011144_1_2306868_2308439 or NC_011144_1_2389174_2390700 or NC_011144_1_25713_25213 or NC_011144_1_2878991_2877495 or NC_011144_1_2881995_2880433 or NC_011144_1_3138353_3136779 or NC_011144_1_3489479_3490900 or NC_011144_1_3738703_3737072 or NC_011144_1_726438_727973.
- H+ + NADH + (2E)-Hexadecenoyl-[acp] => NAD + hexadecanoyl-acp in the cytosol. Hexadecanoyl-[acyl-carrier protein]:malonyl-CoA C-acyltransferase(decarboxylating, oxoacyl- and enoyl-reducing) (EC 2.3.1.86), encoded by NC_011144_1_1326487_1327887 or NC_011144_1_1526138_1527742 or NC_011144_1_2136896_2138434 or NC_011144_1_2306868_2308439 or NC_011144_1_23624_22857 or NC_011144_1_2389174_2390700 or NC_011144_1_2878991_2877495 or NC_011144_1_2881995_2880433 or NC_011144_1_3138353_3136779 or NC_011144_1_3489479_3490900 or NC_011144_1_3738703_3737072 or NC_011144_1_726438_727973.
- H+ + NADPH + (2E)-Hexadecenoyl-[acp] => NADP + hexadecanoyl-acp in the cytosol. Hexadecanoyl-[acyl-carrier protein:malonyl-CoA C-acyltransferase(decarboxylating, oxoacyl- and enoyl-reducing and thioester-hydrolysing) (EC 2.3.1.86, 2.3.1.85), encoded by NC_011144_1_1326487_1327887 or NC_011144_1_1526138_1527742 or NC_011144_1_2136896_2138434 or NC_011144_1_2306868_2308439 or NC_011144_1_2389174_2390700 or NC_011144_1_2878991_2877495 or NC_011144_1_2881995_2880433 or NC_011144_1_3138353_3136779 or NC_011144_1_3489479_3490900 or NC_011144_1_3738703_3737072 or NC_011144_1_726438_727973.
- (R)-3-Hydroxyoctanoyl-[acyl-carrier protein] => H2O + (2E)-Octenoyl-[acp] in the cytosol. (3R)-3-Hydroxybutanoyl-[acyl-carrier-protein] hydro-lyase (EC 2.3.1.86), encoded by NC_011144_1_1326487_1327887 or NC_011144_1_1526138_1527742 or NC_011144_1_2136896_2138434 or NC_011144_1_2306868_2308439 or NC_011144_1_2389174_2390700 or NC_011144_1_25713_25213 or NC_011144_1_2878991_2877495 or NC_011144_1_2881995_2880433 or NC_011144_1_3138353_3136779 or NC_011144_1_3489479_3490900 or NC_011144_1_3738703_3737072 or NC_011144_1_726438_727973.
- H+ + NADH + (2E)-Octenoyl-[acp] => NAD + Octanoyl-ACP in the cytosol. Octanoyl-[acyl-carrier protein]:malonyl-CoA C-acyltransferase(decarboxylating, oxoacyl- and enoyl-reducing) (EC 2.3.1.86), encoded by NC_011144_1_1326487_1327887 or NC_011144_1_1526138_1527742 or NC_011144_1_2136896_2138434 or NC_011144_1_2306868_2308439 or NC_011144_1_23624_22857 or NC_011144_1_2389174_2390700 or NC_011144_1_2878991_2877495 or NC_011144_1_2881995_2880433 or NC_011144_1_3138353_3136779 or NC_011144_1_3489479_3490900 or NC_011144_1_3738703_3737072 or NC_011144_1_726438_727973.
- H2O + Octanoyl-ACP => H+ + ACP + octanoate in the cytosol. fatty-acyl-ACP hydrolase (EC 3.1.2.14), no gene assigned.
- H+ + NADPH + (2E)-Octenoyl-[acp] => NADP + Octanoyl-ACP in the cytosol. Octanoyl-[acyl-carrier protein]:malonyl-CoA C-acyltransferase(decarboxylating, oxoacyl- and enoyl-reducing and thioester-hydrolysing) (EC 2.3.1.86, 2.3.1.85), encoded by NC_011144_1_1326487_1327887 or NC_011144_1_1526138_1527742 or NC_011144_1_2136896_2138434 or NC_011144_1_2306868_2308439 or NC_011144_1_2389174_2390700 or NC_011144_1_2878991_2877495 or NC_011144_1_2881995_2880433 or NC_011144_1_3138353_3136779 or NC_011144_1_3489479_3490900 or NC_011144_1_3738703_3737072 or NC_011144_1_726438_727973.
- HMA <=> H2O + (2E)-Tetradecenoyl-[acp] in the cytosol. (3R)-3-Hydroxypalmitoyl-[acyl-carrier-protein] hydro-lyase (EC 2.3.1.86), encoded by NC_011144_1_1326487_1327887 or NC_011144_1_1526138_1527742 or NC_011144_1_2136896_2138434 or NC_011144_1_2306868_2308439 or NC_011144_1_2389174_2390700 or NC_011144_1_25713_25213 or NC_011144_1_2878991_2877495 or NC_011144_1_2881995_2880433 or NC_011144_1_3138353_3136779 or NC_011144_1_3489479_3490900 or NC_011144_1_3738703_3737072 or NC_011144_1_726438_727973.
- H+ + NADH + (2E)-Tetradecenoyl-[acp] => NAD + Myristoyl-ACP in the cytosol. Tetradecanoyl-[acyl-carrier protein]:malonyl-CoA C-acyltransferase(decarboxylating, oxoacyl- and enoyl-reducing) (EC 2.3.1.86), encoded by NC_011144_1_1326487_1327887 or NC_011144_1_1526138_1527742 or NC_011144_1_2136896_2138434 or NC_011144_1_2306868_2308439 or NC_011144_1_23624_22857 or NC_011144_1_2389174_2390700 or NC_011144_1_2878991_2877495 or NC_011144_1_2881995_2880433 or NC_011144_1_3138353_3136779 or NC_011144_1_3489479_3490900 or NC_011144_1_3738703_3737072 or NC_011144_1_726438_727973.
- H2O + Myristoyl-ACP => H+ + ACP + Myristic acid in the cytosol. fatty-acyl-ACP hydrolase (EC 3.1.2.14), no gene assigned.
- H+ + NADPH + (2E)-Tetradecenoyl-[acp] => NADP + Myristoyl-ACP in the cytosol. Tetradecanoyl-[acyl-carrier protein]:malonyl-CoA C-acyltransferase(decarboxylating, oxoacyl- and enoyl-reducing and thioester-hydrolysing) (EC 2.3.1.86, 2.3.1.85), encoded by NC_011144_1_1326487_1327887 or NC_011144_1_1526138_1527742 or NC_011144_1_2136896_2138434 or NC_011144_1_2306868_2308439 or NC_011144_1_2389174_2390700 or NC_011144_1_2878991_2877495 or NC_011144_1_2881995_2880433 or NC_011144_1_3138353_3136779 or NC_011144_1_3489479_3490900 or NC_011144_1_3738703_3737072 or NC_011144_1_726438_727973.
- H+ + NADPH + (2E)-Dodecenoyl-[acp] => NADP + Dodecanoyl-ACP in the cytosol. Dodecanoyl-[acyl-carrier protein]: malonyl-CoA C-acyltransferase(decarboxylating, oxoacyl- and enoyl-reducing and thioester-hydrolysing) (EC 2.3.1.86, 2.3.1.85), encoded by NC_011144_1_1326487_1327887 or NC_011144_1_1526138_1527742 or NC_011144_1_2136896_2138434 or NC_011144_1_2306868_2308439 or NC_011144_1_2389174_2390700 or NC_011144_1_2878991_2877495 or NC_011144_1_2881995_2880433 or NC_011144_1_3138353_3136779 or NC_011144_1_3489479_3490900 or NC_011144_1_3738703_3737072 or NC_011144_1_726438_727973.
- H2O + Octadecanoyl-ACP => H+ + ACP + ocdca in the cytosol. fatty-acyl-ACP hydrolase (EC 3.1.2.14), no gene assigned.
- H2O + Stearoyl-[acyl-carrier protein] => H+ + ACP + ocdca in the cytosol. RXN-9548 (EC 3.1.2.14), no gene assigned.

Subsystem: palmitate biosynthesis I (type I fatty acid synthase)